One subsystem of Path2Models BMID000000140412, a genome-scale metabolic model of Escherichia coli O7:K1 (strain IAI39 / ExPEC): 14 reactions and 16 genes.
The model assigns no subsystems; reactions are grouped by the KEGG pathway of their KEGG reaction, so a group may be only a fragment of its pathway. Arrows are two-way because the pipeline did not curate directions.

reaction | equation | compartment | EC | gene rule | PMID
L-cysteine:[ThiI] sulfurtransferase | L-cysteine zwitterion + [Enzyme]-cysteine ⇌ L-alanine zwitterion + [Enzyme]-S-sulfanylcysteine | intracellular | 2.8.1.7 | ECIAI39_1378 or ECIAI39_2731 | -
R07461 | [Enzyme]-S-sulfanylcysteine + C15813 ⇌ C15814 | intracellular | - | ECIAI39_0253 | -
ATP:4-methyl-5-(2-hydroxyethyl)-thiazole 2-phosphotransferase | H(+) + ADP + 4-methyl-5-(2-phosphonatooxyethyl)thiazole(2-) ⇌ ATP + 5-(2-hydroxyethyl)-4-methylthiazole | intracellular | 2.7.1.50 | ECIAI39_0913 or MetaCyc_GJ8I_950_MONOMER | -
ATP:4-amino-2-methyl-5-phosphomethylpyrimidine phosphotransferase | 2-Methyl-4-amino-5-hydroxymethylpyrimidine diphosphate + ADP ⇌ ATP + 4-amino-2-methyl-5-phosphonatomethylpyrimidine(2-) | intracellular | 2.7.4.7 | ECIAI39_0914 or MetaCyc_GJ8I_951_MONOMER | -
ATP:4-amino-5-hydroxymethyl-2-methylpyrimidine 5-phosphotransferase | H(+) + ADP + 4-amino-2-methyl-5-phosphonatomethylpyrimidine(2-) ⇌ ATP + 4-amino-5-hydroxymethyl-2-methylpyrimidine | intracellular | 2.7.1.49 | ECIAI39_0914 or MetaCyc_GJ8I_951_MONOMER | -
R03472 | 4-amino-5-hydroxymethyl-2-methylpyrimidine ⇌ 5-amino-1-(5-phosphonato-D-ribosyl)imidazol-3-ium | intracellular | - | ECIAI39_4384 | -
2-methyl-4-amino-5-hydroxymethylpyrimidine-diphosphate:4-methyl-5-(2-phosphoethyl)-thiazole 2-methyl-4-aminopyridine-5-methenyltransferase | H(+) + 2-Methyl-4-amino-5-hydroxymethylpyrimidine diphosphate + 4-methyl-5-(2-phosphonatooxyethyl)thiazole(2-) ⇌ diphosphate(3-) + thiamine(1+) monophosphate(2-) | intracellular | 2.5.1.3 | ECIAI39_4383 or MetaCyc_GJ8I_4540_MONOMER | -
ATP:[ThiS] adenylyltransferase | diphosphate(3-) + C15813 ⇌ C15810 + ATP | intracellular | 2.7.7.73 | ECIAI39_4382 | -
ATP:thiamin-phosphate phosphotransferase | ATP + thiamine(1+) monophosphate(2-) ⇌ ADP + Thiamine diphosphate | intracellular | 2.7.4.16 | ECIAI39_0259 or MetaCyc_GJ8I_269_MONOMER | -
Thiamin diphosphate phosphohydrolase | H2O + Thiamine diphosphate ⇌ H(+) + thiamine(1+) monophosphate(2-) + phosphate | intracellular | 3.6.1.15 | ECIAI39_0259 | -
ATP:thiamine phosphotransferase | H(+) + thiamine(1+) monophosphate(2-) + ADP ⇌ ATP + Thiamine | intracellular | 2.7.1.89 | ECIAI39_2054 | -
thiamin monophosphate phosphohydrolase | H2O + thiamine(1+) monophosphate(2-) ⇌ phosphate + Thiamine | intracellular | 3.1.3.- | ECIAI39_2054 | -
1-Deoxy-D-xylulose-5-phosphate pyruvate-lyase (carboxylating) | H(+) + pyruvate + D-glyceraldehyde 3-phosphate ⇌ CO(2) + 1-deoxy-D-xylulose 5-phosphate(2-) | intracellular | 2.2.1.7 | ECIAI39_0256 or MetaCyc_GJ8I_266_MONOMER | -
2-(2-carboxy-4-methylthiazol-5-yl)ethyl phosphate isomerase | 2-(2-carboxy-4-methylthiazol-5-yl)ethyl phosphate ⇌ (R,Z)- 2-(2-carboxy-4-methylthiazol-5(2H)-ylidene)ethyl phosphate | intracellular | 5.3.99.10 | - | -

Genes: ECIAI39_0259, MetaCyc_GJ8I_269_MONOMER, ECIAI39_2054, ECIAI39_0253, ECIAI39_1378, ECIAI39_2731, ECIAI39_4382, ECIAI39_4384, ECIAI39_0913, MetaCyc_GJ8I_950_MONOMER, ECIAI39_0914, MetaCyc_GJ8I_951_MONOMER, ECIAI39_4383, MetaCyc_GJ8I_4540_MONOMER, ECIAI39_0256, MetaCyc_GJ8I_266_MONOMER

Subsystem: Thiamine metabolism